bin36.mdl (vicru93/Community-scale-metabolic-modelling-in-AD): Fatty acid elongation
Organism: an organism or community that the file does not name
6 reactions and 1 gene.
The model file names no subsystems; reactions are grouped by the subsystem or pathway that their identifiers have in BiGG, VMH, KEGG or MetaCyc, so a group may be only a fragment of its pathway.

1. (S)-3-Hydroxyhexadecanoyl-CoA:NAD+ oxidoreductase (rxn03239_c0), EC 1.1.1.211, 1.1.1.35
   NAD + (S)-3-Hydroxyhexadecanoyl-CoA ⇌ NADH + H+ + 3-Oxopalmitoyl-CoA  (cytosol)
   Genes: bin36.fa_assembly.RAST.CDS.76
   Rhea 31162; KEGG R04737; MetaNetX MNXR100548

2. (S)-3-Hydroxytetradecanoyl-CoA:NAD+ oxidoreductase (rxn06777_c0), EC 1.1.1.211, 1.1.1.35
   NAD + (S)-3-Hydroxytetradecanoyl-CoA ⇌ NADH + H+ + 3-Oxotetradecanoyl-CoA  (cytosol)
   Genes: bin36.fa_assembly.RAST.CDS.76
   Rhea 31170; KEGG R04739; MetaNetX MNXR100547

3. (S)-Hydroxydecanoyl-CoA:NAD+ oxidoreductase (rxn03244_c0), EC 1.1.1.211, 1.1.1.35
   NAD + (S)-Hydroxydecanoyl-CoA ⇌ NADH + H+ + 3-Oxodecanoyl-CoA  (cytosol)
   Genes: bin36.fa_assembly.RAST.CDS.76
   Rhea 31190; KEGG R04743; MetaNetX MNXR100545

4. (S)-Hydroxyhexanoyl-CoA:NAD+ oxidoreductase (rxn03249_c0), EC 1.1.1.211, 1.1.1.35
   NAD + (S)-Hydroxyhexanoyl-CoA ⇌ NADH + H+ + 3-Oxohexanoyl-CoA  (cytosol)
   Genes: bin36.fa_assembly.RAST.CDS.76
   Rhea 31146; KEGG R04748; MetaNetX MNXR100543

5. (S)-3-Hydroxydodecanoyl-CoA:NAD+ oxidoreductase (rxn03242_c0), EC 1.1.1.211, 1.1.1.35
   NAD + (S)-3-Hydroxydodecanoyl-CoA ⇌ NADH + H+ + 3-Oxododecanoyl-CoA  (cytosol)
   Genes: bin36.fa_assembly.RAST.CDS.76
   Rhea 31182; KEGG R04741; MetaNetX MNXR100546

6. (S)-Hydroxyoctanoyl-CoA:NAD+ oxidoreductase (rxn03246_c0), EC 1.1.1.211, 1.1.1.35
   NAD + (S)-Hydroxyoctanoyl-CoA ⇌ NADH + H+ + 3-Oxooctanoyl-CoA  (cytosol)
   Genes: bin36.fa_assembly.RAST.CDS.76
   Rhea 31198; KEGG R04745; MetaNetX MNXR100544